Ochrobactrum_A_rhizosphaerae_MAG_03_testmultiplegenomes (TheMEMOLab/SalmonMicrobialGenomeAtlas_SMGA): biotin biosynthesis I
Organism: an organism or community that the file does not name
7 reactions and 6 genes.
The model file names no subsystems; reactions are grouped by the subsystem or pathway that their identifiers have in BiGG, VMH, KEGG or MetaCyc, so a group may be only a fragment of its pathway.

- Malonyl-[acyl-carrier protein] + Malonyl-acp-methyl-ester ⇌ CO2 + ACP + 3-Ketoglutaryl-ACP-methyl-ester in the cytosol. 3 oxo glutaryl acp methyl ester synthase, encoded by Ochrobactrum_A_rhizosphaerae_MAG_03__testmultiplegenomes.RAST.CDS.2816 or Ochrobactrum_A_rhizosphaerae_MAG_03__testmultiplegenomes.RAST.CDS.3592.
- H+ + NADPH + 3-Ketoglutaryl-ACP-methyl-ester ⇌ NADP+ + 3-Hydroxyglutaryl-ACP-methyl-ester in the cytosol. 3 oxo glutaryl acp methyl ester reductase (EC 1.1.1.100), encoded by Ochrobactrum_A_rhizosphaerae_MAG_03__testmultiplegenomes.RAST.CDS.3590.
- 3-Hydroxyglutaryl-ACP-methyl-ester → H2O + Enoylglutaryl-ACP-methyl-esters in the cytosol. RXN 11477c (EC 4.2.1.59), encoded by Ochrobactrum_A_rhizosphaerae_MAG_03__testmultiplegenomes.RAST.CDS.574.
- H+ + NADPH + Enoylglutaryl-ACP-methyl-esters ⇌ NADP+ + Glutaryl-ACP-methyl-esters in the cytosol. RXN 11478c (EC 1.3.1.10), encoded by Ochrobactrum_A_rhizosphaerae_MAG_03__testmultiplegenomes.RAST.CDS.1279 or Ochrobactrum_A_rhizosphaerae_MAG_03__testmultiplegenomes.RAST.CDS.2817.
- Malonyl-[acyl-carrier protein] + Glutaryl-ACP-methyl-esters → CO2 + ACP + 3-Ketopimeloyl-ACP-methyl-esters in the cytosol. RXN 11479c (EC 2.3.1.41), encoded by Ochrobactrum_A_rhizosphaerae_MAG_03__testmultiplegenomes.RAST.CDS.2816.
- H+ + NADPH + 3-Ketopimeloyl-ACP-methyl-esters ⇌ NADP+ + 3-hydroxypimeloyl-ACP-methyl-esters in the cytosol. 3 oxo pimeloyl acp methyl ester reductase (EC 1.1.1.100), encoded by Ochrobactrum_A_rhizosphaerae_MAG_03__testmultiplegenomes.RAST.CDS.3590.
- 3-hydroxypimeloyl-ACP-methyl-esters → H2O + Enoylpimeloyl-ACP-methyl-esters in the cytosol. RXN 11481c (EC 4.2.1.59), encoded by Ochrobactrum_A_rhizosphaerae_MAG_03__testmultiplegenomes.RAST.CDS.574.

Genes: Ochrobactrum_A_rhizosphaerae_MAG_03__testmultiplegenomes.RAST.CDS.3590, Ochrobactrum_A_rhizosphaerae_MAG_03__testmultiplegenomes.RAST.CDS.574, Ochrobactrum_A_rhizosphaerae_MAG_03__testmultiplegenomes.RAST.CDS.1279, Ochrobactrum_A_rhizosphaerae_MAG_03__testmultiplegenomes.RAST.CDS.2817, Ochrobactrum_A_rhizosphaerae_MAG_03__testmultiplegenomes.RAST.CDS.2816, Ochrobactrum_A_rhizosphaerae_MAG_03__testmultiplegenomes.RAST.CDS.3592